One subsystem of filtered-Reactions.tbl (DriesClose/Validation-PaRMMoSaHN), a genome-scale metabolic model of an organism or community that the file does not name: 3 reactions and 2 genes.

1. Formate:tetrahydrofolate ligase (ADP-forming), EC 6.3.4.3
   ATP + Formate + Tetrahydrofolate => Phosphate + ADP + 10-Formyltetrahydrofolate  (cytosol)
   Genes: KDHFCO_08270

2. 5,10-Methenyltetrahydrofolate 5-hydrolase(decyclizing), EC 3.5.4.9
   H2O + 5-10-Methenyltetrahydrofolate <=> H+ + 10-Formyltetrahydrofolate  (cytosol)
   Genes: KDHFCO_08795

3. 5,10-methylenetetrahydrofolate:NADP+ oxidoreductase, EC 1.5.1.5
   NADP + 5-10-Methylenetetrahydrofolate <=> NADPH + 5-10-Methenyltetrahydrofolate  (cytosol)
   Genes: KDHFCO_08795

Subsystem: reductive acetyl coenzyme A pathway I (homoacetogenic bacteria)